AGORA2 Salmonella enterica subsp enterica serovar Senftenberg str SS209: Glycine, serine, alanine, and threonine metabolism
Organism: Salmonella enterica subsp enterica serovar Senftenberg str SS209
21 reactions and 39 genes.

- L-aspartate + ATP → 4-Phospho-L-aspartate + ADP in the cytosol. aspartate kinase, irreversible, encoded by 1147753.3.3.peg or 1147753.3.3887.peg or 1147753.3.4387.peg.
- L-Aspartate 4-semialdehyde + NADP+ + phosphate ⇌ 4-Phospho-L-aspartate + H+ + NADPH in the cytosol. aspartate-semialdehyde dehydrogenase (EC 1.2.1.11), encoded by 1147753.3.1123_2.peg.
- Choline sulfate + H2O → Choline + H+ + sulfate in the cytosol. Choline sulfate sulfohydrolase (EC 3.1.6.6), encoded by SS209_RS17425.
- Choline + NAD+ → betaine aldehyde + H+ + NADH in the cytosol. choline dehydrogenase (EC 1.1.1.-, 1.1.1.1), encoded by SS209_RS20935 or SS209_RS11410 or SS209_RS22380 or WP_000072973.1 or SS209_RS28025 or WP_000864930.1 or WP_000152563.1 or SS209_RS23700.
- L-homoserine + NAD+ ⇌ L-Aspartate 4-semialdehyde + H+ + NADH in the cytosol. homoserine dehydrogenase (NADH) (EC 1.1.1.3), encoded by 1147753.3.3_1.peg or 1147753.3.4387_1.peg.
- L-homoserine + NADP+ ⇌ L-Aspartate 4-semialdehyde + H+ + NADPH in the cytosol. homoserine dehydrogenase (NADPH) (EC 1.1.1.3), encoded by 1147753.3.3.peg or 1147753.3.4387.peg.
- ATP + L-homoserine → ADP + H+ + O-phosphonato-L-homoserine(2-) in the cytosol. homoserine kinase (EC 2.7.1.39), encoded by 1147753.3.4388_6.peg.
- H2O + O-phosphonato-L-homoserine(2-) → phosphate + L-threonine in the cytosol. Threonine Synthase (EC 4.2.3.1), encoded by 1147753.3.4389.peg.
- L-threonine → Acetaldehyde + Glycine in the cytosol. Threonine aldolase, encoded by 1147753.3.4490.peg.
- Glycine + H+ + Lipoylprotein → S-Aminomethyldihydrolipoylprotein + CO2 in the cytosol. glycine-cleavage complex (EC 1.4.4.2), encoded by SS209_RS19810.
- S-Aminomethyldihydrolipoylprotein + 5,6,7,8-Tetrahydrofolate → Dihydrolipolprotein + 5,10-Methylenetetrahydrofolate + Ammonium in the cytosol. glycine cleavage complex (EC 2.1.2.10), encoded by (SS209_RS19800 and SS209_RS19805) or (SS209_RS25010 or WP_001028589.1).
- Dihydrolipolprotein + NAD+ → H+ + Lipoylprotein + NADH in the cytosol. glycine-cleavage complex (EC 1.8.1.4), encoded by (SS209_RS19810 and SS209_RS19805) or (unknown gene and SS209_RS19805 and unknown gene) or WP_000972961.1.
- L-serine + 5,6,7,8-Tetrahydrofolate ⇌ Glycine + H2O + 5,10-Methylenetetrahydrofolate in the cytosol. Glycine Hydroxymethyltransferase, Reversible (EC 2.1.2.1), encoded by 1147753.3.2913.peg.
- Acetyl-CoA + Glycine → L-2-amino-3-oxobutanoic acid + CoA in the cytosol. glycine C-acetyltransferase irreversible, encoded by 1147753.3.2275_4.peg.
- NAD+ + L-threonine → L-2-amino-3-oxobutanoic acid + H+ + NADH in the cytosol. L-threonine dehydrogenase (EC 1.1.1.103), encoded by 1147753.3.2274.peg.
- L-threonine → 2-Oxobutanoate + Ammonium in the cytosol. L-Threonine Deaminase (EC 4.3.1.19), encoded by 1147753.3.108_3.peg or 1147753.3.3415_2.peg.
- H2O + H+ + O-Carbamoyl-L-serine ⇌ CO2 + 2 Ammonium + Pyruvate in the cytosol. O-carbamoyl-L-serine ammonia-lyase (decarboxylating; pyruvate-forming), encoded by WP_000626389.1 or WP_000443206.1 or WP_000624276.1.
- 3-Phospho-D-glycerate + NAD+ ⇌ 3-phosphonatooxypyruvate(3-) + H+ + NADH in the cytosol. 3-Phospho-D-glycerateNAD+ 2-oxidoreductase (EC 1.1.1.95), encoded by 1147753.3.2743.peg.
- 3-phosphonatooxypyruvate(3-) + L-glutamate → 2-Oxoglutarate + O-Phospho-L-serine in the cytosol. Phosphoserine Transaminase (EC 2.6.1.52), encoded by 1147753.3.277_2.peg.
- H2O + O-Phospho-L-serine → phosphate + L-serine in the cytosol. Phosphoserine Phosphatase (L-Serine) (EC 3.1.3.3), encoded by 1147753.3.4364_4.peg or 1147753.3.4365_4.peg or 1147753.3.770_4.peg.
- D-serine → Ammonium + Pyruvate in the cytosol. d_Serine deaminase (EC 4.3.1.18), encoded by SS209_RS10125 or WP_000427991.1.